Unassigned in an organism or community that the file does not name
Subsystem of iEcHS_1320 (pascalaldo/bigg_models_data), a genome-scale metabolic model of an organism or community that the file does not name. It holds 28 reactions and 34 genes.

reaction | equation | compartment | EC | gene rule | PMID
aconitate isomerase (spontaneous) | trans-Aconitate <-> cis-Aconitate | cytosol | 5.3.3.7 | none (spontaneous) | -
Trans-aconitate methyltransferase | S-Adenosyl-L-methionine + trans-Aconitate -> E-3-carboxy-2-pentenedioate 6-methyl ester + S-Adenosyl-L-homocysteine | cytosol | 2.1.1.144 | EcHS_A1601 | -
apolipoprotein N-acyltransferase (phosphatidylethanolamine, periplasm) | phosphatidylethanolamine (dihexadecanoyl, n-C16:0) + applipoprotein -> lipoprotein + 2-Acyl-sn-glycero-3-phosphoethanolamine (n-C16:0) | periplasm | - | EcHS_A0704 and EcHS_A1758 | -
apolipoprotein N-acyltransferase (phosphatidylglycerol, periplasm) | Phosphatidylglycerol (dihexadecanoyl, n-C16:0) + applipoprotein -> lipoprotein + 2-Acyl-sn-glycero-3-phosphoglycerol (n-C16:0) | periplasm | - | EcHS_A0704 and EcHS_A1758 | -
ATP maintenance requirement | H2O + ATP -> Phosphate + ADP + H+ | cytosol | 3.6.1.15, 3.6.1.3, 3.6.1.5 | - | -
catalase | 2 Hydrogen peroxide -> O2 + 2 H2O | cytosol | 1.11.1.21, 1.11.1.6 | EcHS_A1813 or EcHS_A4176 | - Closed in the default model.
Carbamate kinase | CO2 + Ammonium + ATP <-> Carbamoyl phosphate + ADP + 2 H+ | cytosol | 2.7.2.2 | EcHS_A0595 or EcHS_A0383 or EcHS_A3034 | -
choline dehydrogenase | Choline + NAD+ -> NADH + Betaine aldehyde + H+ | cytosol | 1.1.1, 1.1.1.1 | EcHS_A0370 | -
betaine-aldehyde dehydrogenase | H2O + NAD+ + Betaine aldehyde -> Glycine betaine + NADH + 2 H+ | cytosol | 1.2.1.8 | EcHS_A0371 | -
betaine-aldehyde dehydrogenase | H2O + NADP+ + Betaine aldehyde -> Glycine betaine + NADPH + 2 H+ | cytosol | 1.2.1.8 | EcHS_A0371 | -
Cyanide sulfurtransferase | Hydrogen cyanide + Thiosulfate -> Sulfite + Thiocyanate + H+ | cytosol | 2.8.1.1 | EcHS_A3622 | -
DsbA protein reoxidation reaction (aerobic) | Ubiquinone-8 [cytosol] + periplasmic protein disulfide isomerase I (reduced) [periplasm] -> Ubiquinol-8 [cytosol] + periplasmic protein disulfide isomerase I (oxidized) [periplasm] | several | - | EcHS_A4083 and EcHS_A1288 | -
DsbA protein reoxidation reaction (anaerobic) | Menaquinone 8 [cytosol] + periplasmic protein disulfide isomerase I (reduced) [periplasm] -> periplasmic protein disulfide isomerase I (oxidized) [periplasm] + Menaquinol 8 [cytosol] | several | - | EcHS_A4083 and EcHS_A1288 | -
DsbC:glutathione thiotransferase | 2 Reduced glutathione + protein disulfide isomerase II (oxidized) -> protein disulfide isomerase II (reduced) + Oxidized glutathione | periplasm | - | EcHS_A3052 | -
DsbD reductase | Reduced thioredoxin + fused thiol:disulfide interchange protein (oxidized) -> Oxidized thioredoxin + fused thiol:disulfide interchange protein (reduced) | cytosol | - | (EcHS_A4377 and EcHS_A2739) or (EcHS_A4377 and EcHS_A3997) | -
DsbG:glutathione thiotransferase | periplasmic disulfide isomerase/thiol-disulphide oxidase (oxidized) + 2 Reduced glutathione -> periplasmic disulfide isomerase/thiol-disulphide oxidase (reduced) + Oxidized glutathione | periplasm | - | EcHS_A0656 | -
flavodoxin reductase (NADPH) | NADPH + 2 flavodoxin semi oxidized -> 2 Flavodoxin reduced + NADP+ + H+ | cytosol | - | (EcHS_A0731 and EcHS_A4155) or (EcHS_A3054 and EcHS_A4155) | -
glutaredoxin reductase | glutaredoxin (oxidized) + 2 Reduced glutathione -> glutaredoxin (reduced) + Oxidized glutathione | cytosol | 1.8.4.2 | EcHS_A1187 or EcHS_A3822 or EcHS_A1732 or EcHS_A0952 | -
glutathione peridoxase | 2 Reduced glutathione + Hydrogen peroxide -> Oxidized glutathione + 2 H2O | cytosol | 1.11.1.9 | EcHS_A1790 | -
HCO3 equilibration reaction | CO2 + H2O <-> Bicarbonate + H+ | cytosol | 4.2.1.1 | EcHS_A0130 or EcHS_A0404 | -
oxamate transcarbamoylase | Oxalureate + Phosphate -> Carbamoyl phosphate + Oxamate | cytosol | 2.1.3.5 | - | -
Phosphonate hydrogenase (periplasm) | Phosphonate + H2O -> H2 + Phosphate | periplasm | - | EcHS_A0451 | -
Selenophosphate synthase | ATP + Selenide + H2O -> AMP + Phosphate + Selenophosphate | cytosol | 2.7.9.3 | EcHS_A1848 | -
superoxide dismutase | 2 Superoxide anion + 2 H+ -> Hydrogen peroxide + O2 | cytosol | 1.15.1.1 | EcHS_A4138 or EcHS_A1735 | - Closed in the default model.
superoxide dismutase | 2 H+ + 2 Superoxide anion -> Hydrogen peroxide + O2 | periplasm | 1.15.1.1 | EcHS_A1723 | - Closed in the default model.
hydrogen peroxide reductase (thioredoxin) | Reduced thioredoxin + Hydrogen peroxide -> 2 H2O + Oxidized thioredoxin | cytosol | 1.11.1.15, 1.11.1.16 | (EcHS_A2612 and EcHS_A3997) or (EcHS_A2612 and EcHS_A2739) or EcHS_A1790 | -
uricase | 2 H2O + O2 + Urate -> CO2 + Hydrogen peroxide + Allantoin | cytosol | 1.7.3.3 | - | -
flavodoxin reductase NADPH | NADPH + H+ + flavodoxin-oxidized -> NADP+ + flavodoxin-reduced | cytosol | 1.19.1.1, 1.19.1. | (EcHS_A0731 and EcHS_A4155) or (EcHS_A3054 and EcHS_A4155) | -

Genes: EcHS_A1601, EcHS_A0704, EcHS_A1758, EcHS_A0371, EcHS_A1813, EcHS_A4176, EcHS_A0595, EcHS_A0383, EcHS_A3034, EcHS_A0370, EcHS_A3622, EcHS_A4083, EcHS_A1288, EcHS_A3052, EcHS_A4377, EcHS_A2739, EcHS_A3997, EcHS_A0656, EcHS_A0731, EcHS_A4155, EcHS_A3054, EcHS_A1187, EcHS_A3822, EcHS_A1732, EcHS_A0952, EcHS_A1790, EcHS_A0130, EcHS_A0404, EcHS_A0451, EcHS_A1848, EcHS_A4138, EcHS_A1735, EcHS_A1723, EcHS_A2612